SRR9274948.asm1 (Gibbons-Lab/2021_microbiome_course_data): Citric Acid Cycle
Organism: an organism or community that the file does not name
13 reactions and 16 genes.
The model file names no subsystems; reactions are grouped by the subsystem or pathway that their identifiers have in BiGG, VMH, KEGG or MetaCyc, so a group may be only a fragment of its pathway.

1. FRD, EC 1.3.5.1
   FADH2 + Fumarate => FAD + Succinate  (cytosol)
   Genes: k141_19_15 or (k141_19_15 and k141_19_16)

2. Succinyl-CoA synthetase (ADP-forming), EC 6.2.1.5
   ATP + CoA + Succinate <=> ADP + Phosphate + Succinyl-CoA  (cytosol)
   Genes: k141_36_26 and k141_36_27

3. Fumarate reductase
   Fumarate + Menaquinol 8 => Menaquinone 8 + Succinate  (cytosol)
   Genes: k141_19_15 or k141_66_126 or (k141_19_15 and k141_19_16)

4. Fumarate reductase, EC 1.3.99.1
   2-Demethylmenaquinol 8 + Fumarate => 2-Demethylmenaquinone 8 + Succinate  (cytosol)
   Genes: k141_19_15 or k141_66_126 or (k141_19_15 and k141_19_16)

5. Fumarase, EC 4.2.1.2
   Fumarate + H2O <=> L-Malate  (cytosol)
   Genes: k141_60_12

6. Malate dehydrogenase, EC 1.1.1.299, 1.1.1.37
   L-Malate + NAD+ <=> H+ + NADH + Oxaloacetate  (cytosol)
   Genes: k141_11_53 or k141_52_29

7. Citrate synthase, EC 2.3.3.1, 2.3.3.16, 2.3.3.3
   Acetyl-CoA + H2O + Oxaloacetate => Citrate + CoA + H+  (cytosol)
   Genes: k141_20_8

8. Aconitate hydratase, EC 4.2.1.3
   Citrate <=> Isocitrate  (cytosol)
   Genes: k141_66_106 or k141_9_18 or (k141_9_17 and k141_9_18)

9. Aconitase (half-reaction B, Isocitrate hydro-lyase), EC 4.2.1.3
   Cis-Aconitate + H2O <=> Isocitrate  (cytosol)
   Genes: k141_66_106 or k141_9_18

10. Isocitrate dehydrogenase (NADP), EC 1.1.1.42
   Isocitrate + NADP+ <=> 2-Oxoglutarate + CO2 + NADPH  (cytosol)
   Genes: k141_10_22 or k141_65_14

11. 2-Oxogluterate dehydrogenase, EC 1.2.1.52, 1.2.4.2, 1.8.1.4, 2.3.1.61
   2-Oxoglutarate + CoA + NAD+ => CO2 + NADH + Succinyl-CoA  (cytosol)
   Genes: k141_40_83 or k141_47_105

12. Aconitase (half-reaction A, Citrate hydro-lyase), EC 4.2.1.3
   Citrate <=> Cis-Aconitate + H2O  (cytosol)
   Genes: k141_66_106 or k141_9_18

13. Succinate dehydrogenase, EC 1.3.5.1
   FADH2 + Fumarate => FAD + Succinate  (cytosol)
   Genes: k141_19_15 or (k141_19_15 and k141_19_16)